Path2Models BMID000000141936: Terpenoid backbone biosynthesis
Organism: Propionibacterium acnes TypeIA2 P.acn33
18 reactions and 24 genes.
The model assigns no subsystems; reactions are grouped by the KEGG pathway of their KEGG reaction, so a group may be only a fragment of its pathway. Arrows are two-way because the pipeline did not curate directions.

1. 1-Deoxy-D-xylulose-5-phosphate pyruvate-lyase (carboxylating) (MNXR1819_i), EC 2.2.1.7
   H(+) + pyruvate + D-glyceraldehyde 3-phosphate <-> CO(2) + 1-deoxy-D-xylulose 5-phosphate(2-)  (intracellular)
   Genes: TIA2EST2_05195 or MetaCyc_GJX4_1027_MONOMER
   KEGG R05636

2. 1-Deoxy-D-xylulose-5-phosphate isomeroreductase (MNXR1818_i), EC 1.1.1.267
   H(+) + NADPH + 1-deoxy-D-xylulose 5-phosphate(2-) <-> 2-C-methyl-D-erythritol 4-phosphate(2-) + NADP(+)  (intracellular)
   Genes: TIA2EST2_07485 or MetaCyc_GJX4_1495_MONOMER
   KEGG R05688

3. CTP: 2-C-Methyl-D-erythritol 4-phosphate cytidylyltransferase (MNXR3483_i), EC 2.7.7.60
   H(+) + diphosphate(3-) + 4-CDP-2-C-methyl-D-erythritol(2-) <-> H(+) + 2-C-methyl-D-erythritol 4-phosphate(2-) + CTP(3-)  (intracellular)
   Genes: TIA2EST2_01695 or MetaCyc_GJX4_333_MONOMER
   KEGG R05633

4. dimethyallyl diphosphate:NADP+ oxidoreductase (MNXR57608_i), EC 1.17.1.2
   Dimethylallyl diphosphate + H2O + NADP(+) <-> H(+) + NADPH + 1-hydroxy-2-methyl-2-(E)-butenyl 4-diphosphate  (intracellular)
   Genes: TIA2EST2_02790 or MetaCyc_GJX4_556_MONOMER
   KEGG R07219

5. (E)-4-hydroxy-3-methylbut-2-en-1-yl-diphosphate:oxidized ferredoxin oxidoreductase (hydrating) (MNXR57061_i), EC 1.17.7.1
   H(+) + 2-C-methyl-D-erythritol 2,4-cyclic diphosphate(2-) + 2 reduced ferredoxin <-> 2 oxidized ferredoxin + H2O + 1-hydroxy-2-methyl-2-(E)-butenyl 4-diphosphate  (intracellular)
   Genes: TIA2EST2_07465 or MetaCyc_GJX4_1491_MONOMER
   KEGG R08689

6. R08210 (MNXR55241_i), EC 1.17.1.2
   Dimethylallyl diphosphate + H2O + NAD(+) <-> H(+) + NADH(2-) + 1-hydroxy-2-methyl-2-(E)-butenyl 4-diphosphate  (intracellular)
   Genes: TIA2EST2_02790
   KEGG R08210

7. isopentenyl-diphosphate:NAD(P)+ oxidoreductase (MNXR57060_i), EC 1.17.1.2
   H2O + NADP(+) + Isopentenyl diphosphate <-> H(+) + NADPH + 1-hydroxy-2-methyl-2-(E)-butenyl 4-diphosphate  (intracellular)
   Genes: TIA2EST2_02790 or MetaCyc_GJX4_556_MONOMER
   KEGG R05884

8. isopentenyl-diphosphate:NAD+ oxidoreductase (MNXR55660_i), EC 1.17.1.2
   H2O + NAD(+) + Isopentenyl diphosphate <-> H(+) + NADH(2-) + 1-hydroxy-2-methyl-2-(E)-butenyl 4-diphosphate  (intracellular)
   Genes: TIA2EST2_02790
   KEGG R08209

9. geranylgeranyl reductase (MNXR56321_i), EC 1.3.1.83
   H(+) + Geranylgeranyl diphosphate + 3 NADPH <-> 3 NADP(+) + Phytyl diphosphate  (intracellular)
   Genes: MetaCyc_GJX4_1876_MONOMER
   KEGG R02063

10. ATP:4-(Cytidine 5'-diphospho)-2-C-methyl-D-erythritol 2-phosphotransferase (MNXR1102_i), EC 2.7.1.148
   H(+) + 4-CDP-2-C-methyl-D-erythritol 2-phosphate + ADP <-> 4-CDP-2-C-methyl-D-erythritol(2-) + ATP  (intracellular)
   Genes: TIA2EST2_02555 or MetaCyc_GJX4_504_MONOMER
   KEGG R05634

11. 2-Phospho-4-(cytidine 5'-diphospho)-2-C-methyl-D-erythritol CMP-lyase (cyclizing) (MNXR3474_i), EC 4.6.1.12
   4-CDP-2-C-methyl-D-erythritol 2-phosphate <-> 2-C-methyl-D-erythritol 2,4-cyclic diphosphate(2-) + CMP  (intracellular)
   Genes: TIA2EST2_01700 or MetaCyc_GJX4_334_MONOMER
   KEGG R05637

12. Isopentenyl-diphosphate delta3-delta2-isomerase (MNXR55657_i), EC 5.3.3.2
   Dimethylallyl diphosphate <-> Isopentenyl diphosphate  (intracellular)
   Genes: TIA2EST2_10240 or MetaCyc_GJX4_2039_MONOMER
   KEGG R01123

13. GPPSYN-RXN (MNXR55238_i), EC 2.5.1.1, 2.5.1.10, 2.5.1.29
   Dimethylallyl diphosphate + Isopentenyl diphosphate <-> Geranyl diphosphate + diphosphate(3-)  (intracellular)
   Genes: TIA2EST2_03630
   KEGG R01658

14. Z-farnesyl diphosphate synthase (MNXR57259_i), EC 2.5.1.68
   3 H(+) + Geranyl diphosphate + Isopentenyl diphosphate <-> diphosphate(3-) + (2Z,6E)-Farnesyl diphosphate  (intracellular)
   Genes: TIA2EST2_02755
   KEGG R08528

15. Geranyl-diphosphate:isopentenyl-diphosphate geranyltrans-transferase (MNXR55607_i), EC 2.5.1.1, 2.5.1.10, 2.5.1.29
   Geranyl diphosphate + Isopentenyl diphosphate <-> diphosphate(3-) + Farnesyl diphosphate  (intracellular)
   Genes: TIA2EST2_03630
   KEGG R02003

16. (2E,6E)-farnesyl-diphosphate:isopentenyl-diphosphate cistransferase (adding 8 isopentenyl units) (MNXR55990_i), EC 2.5.1.31
   Farnesyl diphosphate + 8 Isopentenyl diphosphate <-> 8 diphosphate(3-) + Undecaprenyl diphosphate  (intracellular)
   Genes: TIA2EST2_04600 or MetaCyc_GJX4_549_MONOMER or MetaCyc_GJX4_908_MONOMER or MetaCyc_GJX4_2170_MONOMER
   KEGG R06447

17. trans,trans-Farnesyl-diphosphate:isopentenyl-diphosphate farnesyltranstransferase (MNXR55435_i), EC 2.5.1.29
   Farnesyl diphosphate + Isopentenyl diphosphate <-> diphosphate(3-) + Geranylgeranyl diphosphate  (intracellular)
   Genes: TIA2EST2_03630
   KEGG R02061

18. (2E,6E)-farnesyl-diphosphate:isopentenyl-diphosphate farnesyltranstransferase (adding 4 isopentenyl units) (MNXR57009_i), EC 2.5.1.30
   Farnesyl diphosphate + 4 Isopentenyl diphosphate <-> 4 diphosphate(3-) + all-trans-Heptaprenyl diphosphate  (intracellular)
   Genes: TIA2EST2_09335
   KEGG R09247

Genes: TIA2EST2_05195, MetaCyc_GJX4_1027_MONOMER, TIA2EST2_07485, MetaCyc_GJX4_1495_MONOMER, TIA2EST2_01695, MetaCyc_GJX4_333_MONOMER, TIA2EST2_02555, MetaCyc_GJX4_504_MONOMER, TIA2EST2_01700, MetaCyc_GJX4_334_MONOMER, TIA2EST2_07465, MetaCyc_GJX4_1491_MONOMER, TIA2EST2_02790, MetaCyc_GJX4_556_MONOMER, TIA2EST2_10240, MetaCyc_GJX4_2039_MONOMER, TIA2EST2_03630, TIA2EST2_02755, TIA2EST2_04600, MetaCyc_GJX4_549_MONOMER, MetaCyc_GJX4_908_MONOMER, MetaCyc_GJX4_2170_MONOMER, TIA2EST2_09335, MetaCyc_GJX4_1876_MONOMER